ammonia assimilation cycle III in Acinetobacter baylyi ADP1
Subsystem of Published model iAbaylyiV4, a genome-scale metabolic model of Acinetobacter baylyi ADP1. It holds 2 reactions and 7 genes.
The model file names no subsystems; reactions are grouped by the subsystem or pathway that their identifiers have in BiGG, VMH, KEGG or MetaCyc, so a group may be only a fragment of its pathway.

reaction | equation | compartment | EC | gene rule | PMID
GLUTAMINESYN-RXN: glutamate--ammonia ligase | nh4+ + atp + l-glutamate => adp + l-glutamine + phosphate | cytosol | - | glnA [ACIAD2458] or glnT [ACIAD2528] | -
GLUTAMATESYN-RXN: glutamate synthase (nadph) | 2-oxoglutarate + l-glutamine + nadph => 2 l-glutamate + nadp | cytosol | - | (gltB [ACIAD3350] and ACIAD_RS15150 [ACIAD3349]) or (ACIAD_RS11470 [ACIAD2525] and ACIAD_RS11475 [ACIAD2526] and ACIAD_RS11480 [ACIAD2527]) | -

Genes: glnA, glnT, gltB, ACIAD_RS15150, ACIAD_RS11470, ACIAD_RS11475, ACIAD_RS11480